374_genome (pavan-kumar-s/community_modelling): peptidoglycan maturation (meso-diaminopimelate containing)
Organism: an organism or community that the file does not name
5 reactions and 2 genes.

1. murein D,D-carboxypeptidase (murein5p5p) (periplasm), EC 3.4.16.4
   H2O + two linked disacharide pentapeptide murein units (uncrosslinked, middle of chain) <=> D-Alanine + two linked disacharide pentapeptide and tetrapeptide murein units (uncrosslinked, middle of chain)  (cytosol)
   Genes: NODE_1_748005_749846 or NODE_1_423183_421465

2. murein D,D-carboxypeptidase (murein5px4p) (periplasm), EC 3.4.16.4
   D-Alanine + two disacharide linked murein units, tetrapeptide corsslinked tetrapeptide (A2pm->D-ala) (middle of chain) => H2O + two disacharide linked murein units, pentapeptide crosslinked tetrapeptide (A2pm->D-ala) (middle of chain)  (cytosol)
   Genes: NODE_1_748005_749846 or NODE_1_423183_421465

3. murein D,D-carboxypeptidase (murein5px4px4p) (periplasm), EC 3.4.16.4
   D-Alanine + three disacharide linked murein units (tetrapeptide crosslinked tetrapeptide (A2pm->D-ala) & tetrapeptide corsslinked tetrapeptide (A2pm->D-ala)) (middle of chain) => H2O + three disacharide linked murein units (pentapeptide crosslinked tetrapeptide (A2pm->D-ala) tetrapeptide corsslinked tetrapeptide (A2pm->D-ala)) (middle of chain)  (cytosol)
   Genes: NODE_1_748005_749846 or NODE_1_423183_421465

4. murein D,D-carboxypeptidase (murein5p4p) (periplasm), EC 3.4.16.4
   H2O + two linked disacharide pentapeptide and tetrapeptide murein units (uncrosslinked, middle of chain) <=> D-Alanine + two linked disacharide tetrapeptide murein units (uncrosslinked, middle of chain)  (cytosol)
   Genes: NODE_1_748005_749846 or NODE_1_423183_421465

5. murein D,D-carboxypeptidase (murein5p3p) (periplasm), EC 3.4.16.4
   H2O + two linked disacharide pentapeptide and tripeptide murein units (uncrosslinked, middle of chain) <=> D-Alanine + two linked disacharide tetrapeptide and tripeptide murein units (uncrosslinked, middle of chain)  (cytosol)
   Genes: NODE_1_748005_749846 or NODE_1_423183_421465